Tetrahydrobiopterin metabolism in Streptococcus mutans AC4446
Subsystem of AGORA2 Streptococcus mutans AC4446, a genome-scale metabolic model of Streptococcus mutans AC4446, version 2.01. It holds 4 reactions and 4 genes.

1. 6, 7-Dihydropteridine Reductase, EC 1.5.1.34
   6,7-dihydrobiopterin + H+ + NADH → NAD+ + 5,6,7,8-tetrahydrobiopterin  (cytosol)
   Genes: D819_RS02840 or D819_RS04225
   MetaNetX MNXR97436

2. GTP Cyclohydrolase I, EC 3.5.4.16
   GTP + H2O → 7,8-dihydroneopterin 3-triphosphate(4-) + Formate + H+  (cytosol)
   Genes: D819_RS05455
   Rhea 17476; KEGG R00424; MetaNetX MNXR100453

3. 6-Pyruvoyltetrahydropterin Synthase, EC 4.2.3.12
   7,8-dihydroneopterin 3-triphosphate(4-) → 6-pyruvoyl-5,6,7,8-tetrahydropterin + triphosphate(5-)  (cytosol)
   Genes: WP_002266457.1
   Rhea 22051; KEGG R04286; MetaNetX MNXR103331

4. NADPH:6, 7-Dihydropteridine Oxidoreductase Ec:1.5.1.34
   6,7-dihydrobiopterin + H+ + NADPH → NADP+ + 5,6,7,8-tetrahydrobiopterin  (cytosol)
   Genes: D819_RS04225 or D819_RS02840
   MetaNetX MNXR105334

Genes: D819_RS02840, D819_RS04225, D819_RS05455, WP_002266457.1